Arginine and proline metabolism in Mus musculus
Subsystem of Mus musculus (SchroederLabWSU/ecMMU1868-TPS), a genome-scale metabolic model of Mus musculus. It holds 37 reactions and 30 genes.

- S-Adenosyl-L-Methionine + H+ => S-Adenosylmethioninamine + CO2 in the cytoplasm. Adenosylmethionine decarboxylase (EC 4.1.1.50), encoded by Amd1 or Amd2.
- L-Arginine + H+ => Agmatine + CO2 in the mitochondrion. Arginine decarboxylase, mitochondrial (EC 4.1.1.19), encoded by Azin2.
- Agmatine + H2O => Putrescine + Urea in the mitochondrion. Agmatinase (m) (EC 3.5.3.11), encoded by Agmat.
- D-Arginine + H2O + Oxygen => 5-Guanidino-2-Oxopentanoic Acid + Hydrogen Peroxide + Ammonium in the peroxisome. D-arginine oxidase, perixosomal (EC 1.4.3.3), encoded by Dao.
- H2O + Oxygen + D-Ornithine => 5-Amino-2-Oxopentanoic Acid + Hydrogen Peroxide + Ammonium in the peroxisome. D-ornithine oxidase, perixosomal (EC 1.4.3.3), encoded by Dao.
- L-Glutamate 5-Semialdehyde <=> 1-Pyrroline-5-Carboxylate + H2O + H+ in the mitochondrion. L glutamate 5 semialdehyde dehydratase  reversible  mitochondrial, no gene assigned.
- 1-Pyrroline-5-Carboxylate + 2 H+ + NADPH => NADP+ + L-Proline in the mitochondrion. Pyrroline-5-carboxylate reductase, mitochondria (EC 1.5.1.2), encoded by Pycr1.
- FAD + L-Proline => 1-Pyrroline-5-Carboxylate + FADH2 + H+ in the mitochondrion. Proline dehydrogenase (m) (EC 1.5.-.-, 1.5.99.8), encoded by Prodh.
- 1-Pyrroline-5-Carboxylate + 2 H+ + NADH => NAD+ + L-Proline in the mitochondrion. Pyrroline-5-carboxylate reductase (m) (EC 1.5.1.2, 1.5.99.8), encoded by Pycr1.
- 2-Oxoglutarate + Oxygen + L-Proline => Trans-4-Hydroxy-L-Proline + CO2 + Succinate in the mitochondrion. L-Proline, 2-Oxoglutarate:Oxygen Oxidoreductase (4-Hydroxylating), encoded by P4ha2 or P4ha1 or P4ha3.
- Trans-4-Hydroxy-L-Proline + NAD+ <=> L-1-Pyrroline-3-Hydroxy-5-Carboxylate + 2 H+ + NADH in the mitochondrion. L hydroxyproline dehydrogenase  NAD   mitochondrial (EC 1.5.1.12, 1.5.1.2), encoded by Pycr2 or Pycr1.
- L-1-Pyrroline-3-Hydroxy-5-Carboxylate + 2 H2O + NAD+ => Erythro-4-Hydroxy-L-Glutamate + H+ + NADH in the mitochondrion. L 1 pyrroline 3 hydroxy 5 carboxylate dehydrogenase (EC 1.2.1.88, 1.5.1.12), encoded by Aldh4a1.
- Erythro-4-Hydroxy-L-Glutamate + Oxaloacetate => 4-Hydroxy-2-Oxoglutarate + L-Aspartate in the mitochondrion. L-erythro-4-Hydroxyglutamate:2-oxoglutarate aminotransferase 2, mitochondrial, encoded by Got2.
- 4-Hydroxy-2-Oxoglutarate <=> Glyoxylate + Pyruvate in the mitochondrion. 2-dehydro-3-deoxy-phosphogluconate aldolase, mitochondrial (EC 4.1.3.16, 4.1.3.42), no gene assigned.
- 2-Oxoglutarate + Erythro-4-Hydroxy-L-Glutamate => 4-Hydroxy-2-Oxoglutarate + L-Glutamate in the mitochondrion. L erythro 4 Hydroxyglutamate2 oxoglutarate aminotransferase  mitochondrial (EC 2.6.1.23), encoded by Got2.
- L-1-Pyrroline-3-Hydroxy-5-Carboxylate + 2 H2O + NADP+ <=> Erythro-4-Hydroxy-L-Glutamate + H+ + NADPH in the mitochondrion. L-1-Pyrroline-3-hydroxy-5-carboxylate:NADP+ oxidoreductase Arginine and proline metabolism EC:1.5.1.12 (EC 1.2.1.88), encoded by Aldh4a1.
- L-1-Pyrroline-3-Hydroxy-5-Carboxylate + H2O + H+ <=> L-4-Hydroxyglutamic Semialdehyde in the mitochondrion. L 1 Pyrroline 3 hydroxy 5 carboxylate spontaneous conversion to L 4 Hydroxyglutamate semialdehyde  mitochondrial, no gene assigned.
- L-4-Hydroxyglutamic Semialdehyde + H2O + NAD+ => Erythro-4-Hydroxy-L-Glutamate + 2 H+ + NADH in the mitochondrion. L 4 hydroxyglutamate semialdehyde dehydrogenase  mitochondrial (EC 1.2.1.88), encoded by Aldh4a1.
- Trans-4-Hydroxy-L-Proline + NADP+ => L-1-Pyrroline-3-Hydroxy-5-Carboxylate + 2 H+ + NADPH in the mitochondrion. L hydroxyproline dehydrogenase  NADP   mitochondrial (EC 1.5.1.12, 1.5.1.2), encoded by Pycr2 or Pycr1.
- 5-Methylthioadenosine + Orthophosphate => 5-Methylthio-5-Deoxy-D-Ribose 1-Phosphate + Adenine in the cytoplasm. 5  methylthioadenosine phosphorylase (EC 2.4.2.28), encoded by Mtap.
- 5-Methylthio-5-Deoxy-D-Ribose 1-Phosphate <=> 5-Methylthio-5-Deoxy-D-Ribulose 1-Phosphate in the cytoplasm. 5-methylthioribose-1-phosphate isomerase (EC 5.3.1.23), no gene assigned.
- 5-Methylthio-5-Deoxy-D-Ribulose 1-Phosphate => 2,3-Diketo-5-Methylthio-1-Phosphopentane + H2O in the cytoplasm. 5-Methylthio-5-deoxy-D-ribulose 1-phosphate dehydratase (EC 4.2.1.109), no gene assigned.
- 2,3-Diketo-5-Methylthio-1-Phosphopentane + H2O + Oxygen => 2-Keto-4-Methylthiobutyrate + Formate + 2 H+ + Orthophosphate in the cytoplasm. 2,3-diketo-5-methylthio-1-phosphopentane degradation reaction, no gene assigned.
- L-Arginine + H+ + NADPH + Oxygen => H2O + NADP+ + N-(Omega)-Hydroxyarginine in the cytoplasm. L-Arginine,NADPH:oxygen oxidoreductase (N-(omega)-hydroxyarginine-forming) (EC 1.14.13.39), encoded by Nos3 or Nos1 or Nos2.
- NADPH + 2 N-(Omega)-Hydroxyarginine + 2 Oxygen => 2 L-Citrulline + 2 H2O + H+ + NADP+ + 2 Nitric Oxide in the cytoplasm. Nitric Oxide Synthase (NO forming) (EC 1.14.13.39), encoded by Nos2 or Nos1 or Nos3.
- Acetyl Coenzyme A + Putrescine => N-Acetylputrescine + CoA + H+ in the cytoplasm. Putrescine acetyltransferase (EC 2.3.1.57), encoded by Sat1 or Sat2.
- N-Acetylputrescine + H2O + Oxygen => Hydrogen Peroxide + 4-Acetamidobutanal + Ammonium in the cytoplasm. N acetylputrescine oxygen oxireductase  deaminating (EC 1.4.3.4), encoded by Maoa or Maob.
- H2O + 4-Acetamidobutanal + NAD+ => 4-Acetamidobutanoate + 2 H+ + NADH in the cytoplasm. N4 AcetylaminobutanalNAD oxidoreductase (EC 1.2.1.3), encoded by Aldh1a2 or Aldh7a1 or Aldh1a1 or Aldh3a2 or Aldh9a1.
- H2O + Oxygen + Putrescine => 4-Aminobutanal + Hydrogen Peroxide + Ammonium in the cytoplasm. Putrescine:oxygen oxidoreductase (deaminating) (EC 1.4.3.10, 1.4.3.22, 1.4.3.6), encoded by Aoc1.
- 2 L-Arginine + NADPH + 3 Oxygen => 2 L-Citrulline + 2 H2O + NADP+ + 2 Nitric Oxide + H+ in the cytoplasm. L-Arginine, NADPH:Oxygen Oxidoreductase (Nitric-Oxide-Forming), encoded by Nos2 or Nos1 or Nos3.
- L-Arginine + H2O => L-Citrulline + Ammonium in the cytoplasm. Arginine deiminase (EC 3.5.3.6), no gene assigned.
- H+ + Ornithine => CO2 + Putrescine in the extracellular. L-Ornithine Carboxy-Lyase (Putrescine-Forming), encoded by Odc1.
- Trans-4-Hydroxy-L-Proline + NAD+ <=> L-1-Pyrroline-3-Hydroxy-5-Carboxylate + 2 H+ + NADH in the cytoplasm. Trans-4-Hydroxy-L-proline:NAD+ 5-oxidoreductase Arginine and proline metabolism EC:1.5.1.2 (EC 1.5.1.12), encoded by Pycr2 or Pycr1.
- L-1-Pyrroline-3-Hydroxy-5-Carboxylate + 2 H+ + NADPH <=> Trans-4-Hydroxy-L-Proline + NADP+ in the cytoplasm. L hydroxyproline reductase  NADP (EC 1.5.1.12, 1.5.1.2), encoded by Pycr2 or Pycr1.
- 1-Pyrroline-5-Carboxylate + 2 H+ + NADPH => NADP+ + L-Proline in the cytoplasm. Pyrroline-5-carboxylate reductase (EC 1.5.1.2), encoded by Pycr2 or Pycr3 or Pycr1.
- FAD + L-Proline => 1-Pyrroline-5-Carboxylate + FADH2 + H+ in the cytoplasm. Proline dehydrogenase (EC 1.5.-.-, 1.5.99.8), encoded by Prodh2.
- 2-Oxoglutarate + Oxygen + L-Proline => Trans-4-Hydroxy-L-Proline + CO2 + Succinate in the cytoplasm. Prolyl 4-hydroxylase (EC 1.14.11.2), encoded by P4ha2 or P4ha1 or P4ha3.

Genes: Aldh4a1, Amd1, Amd2, Agmat, Maoa, Maob, Azin2, Dao, Got2, Mtap, Aldh1a2, Aldh7a1, Aldh1a1, Aldh3a2, Aldh9a1, Nos3, Nos1, Nos2, Pycr1, Prodh, Sat1, Sat2, Aoc1, Pycr2, Pycr3, Prodh2, Odc1, P4ha2, P4ha1, P4ha3